Amino sugar and nucleotide sugar metabolism in Lactiplantibacillus plantarum
Subsystem of Lactobacillus plantarum strain I61 (Tjmoutinho/Lactobacillus), a genome-scale metabolic model of Lactiplantibacillus plantarum. It holds 16 reactions and 19 genes.
The model file names no subsystems; reactions are grouped by the subsystem or pathway that their identifiers have in BiGG, VMH, KEGG or MetaCyc, so a group may be only a fragment of its pathway.

- Neu5Ac ⇌ Pyruvate + N-Acetyl-D-mannosamine in the cytosol. N-Acetylneuraminate pyruvate-lyase (N-acetyl-D-mannosamine-forming) (EC 2.7.1.59, 4.1.3.3, 4.2.1.66), encoded by 1590_._324_._peg_._608 or 1590_._324_._peg_._608.
- ATP + N-Acetyl-D-mannosamine ⇌ ADP + H+ + N-Acetylmannosamine 6-phosphate in the cytosol. ATP:N-acyl-D-mannosamine 6-phosphotransferase (EC 2.7.1.60), encoded by 1590_._324_._peg_._1101 or 1590_._324_._peg_._609.
- N-Acetyl-D-glucosamine 6-phosphate ⇌ N-Acetylmannosamine 6-phosphate in the cytosol. N-Acetyl-D-glucosamine 6-phosphate 2-epimerase (EC 5.1.3.9), encoded by 1590_._324_._peg_._607.
- ATP + L-Arabinose ⇌ ADP + H+ + beta-L-Arabinose 1-phosphate in the cytosol. ATP:L-arabinose 1-phosphotransferase (EC 2.7.1.46), encoded by 1590_._324_._peg_._585.
- CDPparatose ⇌ CDPtyvelose in the cytosol. CDP-3,6-dideoxy-D-glucose 2-epimerase (EC 5.1.3.10), encoded by 1590_._324_._peg_._2298.
- H2O + N-Acetyl-D-glucosamine 6-phosphate ⇌ Acetate + D-Glucosamine phosphate in the cytosol. N-Acetyl-D-glucosamine-6-phosphate amidohydrolase (EC 3.5.1.25), encoded by 1590_._324_._peg_._3009.
- H2O + D-Glucosamine phosphate → NH3 + D-fructose-6-phosphate in the cytosol. D-glucosamine-6-phosphate aminohydrolase (ketol isomerizing) (EC 3.5.99.6), encoded by 1590_._324_._peg_._1732.
- D-Glucosamine1-phosphate ⇌ D-Glucosamine phosphate in the cytosol. D-Glucosamine 1-phosphate 1,6-phosphomutase (EC 5.4.2.10), encoded by 1590_._324_._peg_._3158.
- NADP + UDP-MurNAc ⇌ NADPH + H+ + UDP-N-acetylglucosamine enolpyruvate in the cytosol. UDP-N-acetylmuramate:NADP+ oxidoreductase (EC 1.1.1.158, 1.3.1.98), encoded by 1590_._324_._peg_._3152.
- UDP-N-acetylglucosamine + Phosphoenolpyruvate ⇌ Phosphate + UDP-N-acetylglucosamine enolpyruvate in the cytosol. Phosphoenolpyruvate:UDP-N-acetyl-D-glucosamine 1-carboxyvinyl-transferase (EC 2.5.1.7), encoded by 1590_._324_._peg_._2235 or 1590_._324_._peg_._2445.
- Acetyl-CoA + D-Glucosamine1-phosphate → CoA + H+ + N-Acetyl-D-glucosamine1-phosphate in the cytosol. Acetyl-CoA:D-glucosamine-1-phosphate N-acetyltransferase (EC 2.3.1.157), encoded by 1590_._324_._peg_._2216 and 1590_._324_._peg_._2216.
- UTP + N-Acetyl-D-glucosamine1-phosphate ⇌ PPi + UDP-N-acetylglucosamine in the cytosol. UTP:N-acetyl-alpha-D-glucosamine-1-phosphate uridylyltransferase (EC 2.7.7.23), encoded by (1590_._324_._peg_._2216 and 1590_._324_._peg_._2216) or 1590_._324_._peg_._435.
- H2O + UDP-N-acetylglucosamine → UDP + N-Acetyl-D-mannosamine in the cytosol. UDP-N-acetyl-D-glucosamine 2-epimerase (EC 3.2.1.183, 5.1.3.14), encoded by 1590_._324_._peg_._2298.
- UDP-N-acetylglucosamine ⇌ UDP-N-acetyl-D-galactosamine in the cytosol. UDP-N-acetyl-D-glucosamine 4-epimerase (EC 5.1.3.2, 5.1.3.7), encoded by 1590_._324_._peg_._1266 or 1590_._324_._peg_._3202 or 1590_._324_._peg_._676 or 1590_._324_._peg_._823.
- UDP-N-acetylglucosamine ⇌ UDP-N-acetyl-D-mannosamine in the cytosol. UDP-N-acetyl-D-glucosamine 2-epimerase (EC 5.1.3.14), encoded by 1590_._324_._peg_._2298.
- ATP + D-Galacturonate ⇌ ADP + H+ + D-Galacturonate 1-phosphate in the cytosol. ATP:D-galacturonate 1-phosphotransferase (EC 2.7.1.44), encoded by 1590_._324_._peg_._142.